One subsystem of tarmodel019D (hongzhonglu/AlphaGEM), a genome-scale metabolic model of an organism or community that the file does not name: 20 reactions and 20 genes.
The model file names no subsystems; reactions are grouped by the subsystem or pathway that their identifiers have in BiGG, VMH, KEGG or MetaCyc, so a group may be only a fragment of its pathway.

1. Alanyl-tRNA synthetase, EC 6.1.1.7
   L-Alanine + ATP + tRNA(Ala) → L-Alanyl-tRNA(Ala) + AMP + Diphosphate  (cytosol)
   Genes: 3_698

2. Arginyl-tRNA synthetase, EC 6.1.1.19
   L-Arginine + ATP + tRNA(Arg) → AMP + L-Arginyl-tRNA(Arg) + Diphosphate  (cytosol)
   Genes: 3_1464 or 3_1464

3. Asparaginyl-tRNA synthetase, EC 6.1.1.22
   L-Asparagine + ATP + tRNA(Asn) → AMP + L-Asparaginyl-tRNA(Asn) + Diphosphate  (cytosol)

4. Aspartyl-tRNA synthetase, EC 6.1.1.12
   L-Aspartate + ATP + tRNA(Asp) → AMP + L-Aspartyl-tRNA(Asp) + Diphosphate  (cytosol)
   Genes: 3_712

5. Cysteinyl-tRNA synthetase, EC 6.1.1.16
   ATP + L-Cysteine + tRNA(Cys) → AMP + L-Cysteinyl-tRNA(Cys) + Diphosphate  (cytosol)
   Genes: 3_3065

6. Glutaminyl-tRNA synthetase, EC 6.1.1.18
   ATP + L-Glutamine + tRNA(Gln) → AMP + L-Glutaminyl-tRNA(Gln) + Diphosphate  (cytosol)
   Genes: 3_1327

7. Glycyl-tRNA synthetase, EC 6.1.1.14
   ATP + Glycine + tRNA(Gly) → AMP + Glycyl-tRNA(Gly) + Diphosphate  (cytosol)
   Genes: 3_4218

8. Histidyl-tRNA synthetase, EC 6.1.1.21
   ATP + L-Histidine + tRNA(His) → AMP + L-Histidyl-tRNA(His) + Diphosphate  (cytosol)
   Genes: 3_718

9. Isoleucyl-tRNA synthetase, EC 6.1.1.5
   ATP + L-Isoleucine + tRNA(Ile) → AMP + L-Isoleucyl-tRNA(Ile) + Diphosphate  (cytosol)
   Genes: 3_3931

10. Leucyl-tRNA synthetase, EC 6.1.1.4
   ATP + L-Leucine + tRNA(Leu) → AMP + L-Leucyl-tRNA(Leu) + Diphosphate  (cytosol)
   Genes: 3_2617

11. Lysyl-tRNA synthetase, EC 6.1.1.6
   ATP + L-Lysine + tRNA(Lys) → AMP + L-Lysine-tRNA (Lys) + Diphosphate  (cytosol)
   Genes: 3_5148 or 3_5148

12. Methionyl-tRNA synthetase, EC 6.1.1.10
   ATP + L-Methionine + tRNA(Met) → AMP + L-Methionyl-tRNA (Met) + Diphosphate  (cytosol)
   Genes: 3_3410 or 3_3410

13. Methionyl-tRNA formyltransferase, EC 2.1.2.9
   10-Formyltetrahydrofolate + L-Methionyl-tRNA (Met) → N-Formylmethionyl-tRNA + H+ + 5,6,7,8-Tetrahydrofolate  (cytosol)
   Genes: 3_614 or 3_614

14. Phenylalanyl-tRNA synthetase, EC 6.1.1.20
   ATP + L-Phenylalanine + tRNA(Phe) → AMP + L-Phenylalanyl-tRNA(Phe) + Diphosphate  (cytosol)
   Genes: 3_5026 and 3_5025

15. Prolyl-tRNA synthetase, EC 6.1.1.15
   ATP + L-Proline + tRNA(Pro) → AMP + Diphosphate + L-Prolyl-tRNA(Pro)  (cytosol)
   Genes: 3_1138

16. Seryl-tRNA synthetase, EC 6.1.1.11
   ATP + L-Serine + tRNA(Ser) → AMP + Diphosphate + L-Seryl-tRNA(Ser)  (cytosol)
   Genes: 3_2773

17. Threonyl-tRNA synthetase, EC 6.1.1.3
   ATP + L-Threonine + tRNA(Thr) → AMP + Diphosphate + L-Threonyl-tRNA(Thr)  (cytosol)
   Genes: 3_740 or 3_740

18. Tryptophanyl-tRNA synthetase, EC 6.1.1.2
   ATP + tRNA(Trp) + L-Tryptophan → AMP + Diphosphate + L-Tryptophanyl-tRNA(Trp)  (cytosol)
   Genes: 3_1807 or 3_1807

19. tyrosyl-tRNA synthetase, EC 6.1.1.1
   ATP + tRNA(Tyr) + L-Tyrosine → AMP + Diphosphate + L-Tyrosyl-tRNA(Tyr)  (cytosol)
   Genes: 3_5048

20. Valyl-tRNA synthetase, EC 6.1.1.9
   ATP + tRNA(Val) + L-Valine → AMP + Diphosphate + L-Valyl-tRNA(Val)  (cytosol)
   Genes: 3_4113

Genes: 3_698, 3_1464, 3_712, 3_3065, 3_614, 3_1327, 3_4218, 3_718, 3_3931, 3_2617, 3_5148, 3_3410, 3_5026, 3_5025, 3_1138, 3_2773, 3_740, 3_1807, 3_5048, 3_4113

Subsystem: tRNA charging